One subsystem of AGORA2 Salmonella enterica subsp enterica serovar Enteritidis str CDC 2010K 1811, a genome-scale metabolic model of Salmonella enterica subsp enterica serovar Enteritidis str CDC 2010K 1811, version 2.01: 11 reactions and 21 genes.

1. 3-deoxy-D-arabino-heptulosonate 7-phosphate synthetase, EC 4.1.2.15
   D-Erythrose 4-phosphate + H2O + Phosphoenolpyruvate => 2-Dehydro-3-deoxy-D-arabino-heptonate 7-phosphate + phosphate  (cytosol)
   Genes: unknown gene and (SEEE1811_RS44310 or SEEE1811_RS24810 or SEEE1811_RS28410) and unknown gene

2. 3-dehydroquinate synthase, EC 4.2.3.4
   2-Dehydro-3-deoxy-D-arabino-heptonate 7-phosphate => 3-Dehydroquinate + phosphate  (cytosol)
   Genes: SEEE1811_RS38955

3. 3-dehydroquinate dehydratase, irreversible, EC 4.2.1.10
   3-Dehydroquinate => 3-Dehydroshikimate + H2O  (cytosol)
   Genes: SEEE1811_RS44360

4. shikimate dehydrogenase, EC 1.1.1.25
   3-Dehydroshikimate + H+ + NADPH <=> NADP+ + Shikimate  (cytosol)
   Genes: SEEE1811_RS33445 or SEEE1811_RS44365 or SEEE1811_RS24370

5. shikimate kinase, EC 2.7.1.71
   ATP + Shikimate => ADP + H+ + Shikimate 5-phosphate  (cytosol)
   Genes: 886722.3.1669_3.peg or 886722.3.3137_1.peg

6. 3-phosphoshikimate 1-carboxyvinyltransferase, EC 2.5.1.19
   Phosphoenolpyruvate + Shikimate 5-phosphate <=> 5-O-(1-Carboxyvinyl)-3-phosphoshikimate + phosphate  (cytosol)
   Genes: 886722.3.2312_6.peg

7. chorismate synthase, EC 4.2.3.5
   5-O-(1-Carboxyvinyl)-3-phosphoshikimate => chorismate + phosphate  (cytosol)
   Genes: 886722.3.370.peg

8. chorismate mutase, EC 5.4.99.5
   chorismate => Prephenate  (cytosol)
   Genes: 886722.3.882_10_23.peg or 886722.3.884_10_13.peg

9. L-arogenate:2-oxoglutarate aminotransferase, EC 2.6.1.57
   L-Arogenate + Oxaloacetate <=> L-aspartate + Prephenate  (cytosol)
   Genes: 886722.3.1137_16.peg or 886722.3.2332_21.peg or 886722.3.2749_20.peg or 886722.3.4035_21.peg or 886722.3.4510_21.peg or 886722.3.4554_21.peg or 886722.3.776_21.peg

10. prephenate dehydratase, EC 4.2.1.51
   H+ + Prephenate => CO2 + H2O + keto-phenylpyruvate  (cytosol)
   Genes: 886722.3.884_10_13.peg

11. Phenylalanine Transaminase, EC 2.6.1.1, 2.6.1.42, 2.6.1.5, 2.6.1.57, 2.6.1.58, 2.6.1.9
   2-Oxoglutarate + L-phenylalanine <=> L-glutamate + keto-phenylpyruvate  (cytosol)
   Genes: 886722.3.1137_16.peg or 886722.3.2332_21.peg or 886722.3.2749_20.peg or 886722.3.4035_21.peg or 886722.3.4510_21.peg or 886722.3.4554_21.peg or 886722.3.776_21.peg

Genes: 886722.3.882_10_23.peg, 886722.3.884_10_13.peg, 886722.3.370.peg, SEEE1811_RS44310, SEEE1811_RS24810, SEEE1811_RS28410, SEEE1811_RS38955, SEEE1811_RS44360, 886722.3.1137_16.peg, 886722.3.2332_21.peg, 886722.3.2749_20.peg, 886722.3.4035_21.peg, 886722.3.4510_21.peg, 886722.3.4554_21.peg, 886722.3.776_21.peg, 886722.3.2312_6.peg, SEEE1811_RS33445, SEEE1811_RS44365, SEEE1811_RS24370, 886722.3.1669_3.peg, 886722.3.3137_1.peg

Subsystem: Phenylalanine metabolism